One subsystem of SRR9222121.asm1 (Gibbons-Lab/2021_microbiome_course_data), a genome-scale metabolic model of an organism or community that the file does not name: 3 reactions and 5 genes.
The model file names no subsystems; reactions are grouped by the subsystem or pathway that their identifiers have in BiGG, VMH, KEGG or MetaCyc, so a group may be only a fragment of its pathway.

1. Glutathione peroxidase, EC 1.11.1.9
   2 Reduced glutathione + Hydrogen peroxide => Oxidized glutathione + 2 H2O  (extracellular space)
   Genes: k141_1287_31

2. Glutathione peridoxase, EC 1.11.1.9
   2 Reduced glutathione + Hydrogen peroxide => Oxidized glutathione + 2 H2O  (cytosol)
   Genes: k141_125_81 or k141_1287_31 or k141_773_8 or k141_902_36

3. Glutathione hydralase (periplasmic), EC 3.4.19.13
   Reduced glutathione + H2O => Cys Gly + L-Glutamate  (cytosol)
   Genes: k141_953_5

Genes: k141_1287_31, k141_125_81, k141_773_8, k141_902_36, k141_953_5

Subsystem: Glutathione metabolism